One subsystem of Path2Models BMID000000141822, a genome-scale metabolic model of Delftia acidovorans (strain DSM 14801 / SPH-1): 3 reactions and 5 genes.
The model assigns no subsystems; reactions are grouped by the KEGG pathway of their KEGG reaction, so a group may be only a fragment of its pathway. Arrows are two-way because the pipeline did not curate directions.

1. retinol:NAD+ oxidoreductase, EC 1.1.1.1, 1.1.1.105
   H(+) + NADH(2-) + retinal ⇌ all-trans-retinol + NAD(+)  (intracellular)
   Genes: DACI_RS00910 [Daci_0183] or DACI_RS12065 [Daci_2414] or adhP [Daci_2868]

2. retinol: NADP+ oxidoreductase, EC 1.1.1.-, 1.1.1.105, 1.1.1.300
   H(+) + retinal + NADPH ⇌ all-trans-retinol + NADP(+)  (intracellular)
   Genes: DACI_RS00910 [Daci_0183] or DACI_RS12065 [Daci_2414] or adhP [Daci_2868]

3. retinyl-palmitate palmitohydrolase, EC 3.1.1.-, 3.1.1.1, 3.1.1.13, 3.1.1.21, 3.1.1.3, 3.1.1.64
   H2O + all-trans-retinyl palmitate ⇌ H(+) + palmitate + all-trans-retinol  (intracellular)
   Genes: MetaCyc_GHK3_2522_MONOMER or MetaCyc_GHK3_3353_MONOMER

Genes: DACI_RS00910, DACI_RS12065, adhP, MetaCyc_GHK3_2522_MONOMER, MetaCyc_GHK3_3353_MONOMER

Subsystem: Retinol metabolism